# Metabolic pathways - Labeo rohita (rohu) (part 10 of 13)
KEGG pathway lroh01100
Organism: Labeo rohita (rohu) (Eukaryotes > Animals > Fishes > Cypriniformes)
Projected from a reference pathway through KEGG orthologs, so not all of it need apply to this organism.

Further reactions:
HCO3- <=> CO2. HCO3- + H+ <=> CO2 + H2O (R10092, EC 4.2.1.1). Catalysed by carbonic anhydrase: ca8 (127153257), ca6 (127155245), ca5a (127156482), ca12 (127156781), ca7 (127167648), car15 (127171616), ca9 (127172217), ca14 (127179122); carbonic anhydrase 2: ca2 (127155846), cahz (127178273); carbonic anhydrase 4: ca4c (127152970), ca4a (127165489), 127173843, ca4b (127177293).
Starch <=> alpha-D-Glucose. Starch + H2O <=> D-Glucose + Starch (R01790, EC 3.2.1.3). Catalysed by maltase-glucoamylase: 127162031, si.
Starch <=> Dextrin. Starch <=> Dextrin + Maltose (R02112, EC 3.2.1.1). Catalysed by alpha-amylase: 127161182, amy2a (127179991), amy2al2 (127180142), amy2al1 (127180180).
Maltodextrin <=> Maltose. Maltodextrin + H2O <=> Maltose (R11262, EC 3.2.1.1). Catalysed by alpha-amylase: 127161182, amy2a, amy2al2, amy2al1.
Maltose <=> D-Glucose. Maltose + H2O <=> 2 D-Glucose (R00028, EC 3.2.1.20). Catalysed by maltase-glucoamylase: 127162031, si; lysosomal alpha-glucosidase: gaa, gaa2; neutral alpha-glucosidase C: ganc.
S-Adenosyl-L-homocysteine <=> S-Adenosyl-L-methionine. S-Adenosyl-L-methionine + Glycine <=> S-Adenosyl-L-homocysteine + Sarcosine (R00367, EC 2.1.1.20). Catalysed by glycine N-methyltransferase: gnmt (127179542).
6-Pyruvoyltetrahydropterin <=> 6-Lactoyl-5,6,7,8-tetrahydropterin. 6-Lactoyl-5,6,7,8-tetrahydropterin + NADP+ <=> 6-Pyruvoyltetrahydropterin + NADPH + H+ (R04285, EC 1.1.1.184, 1.1.1.21). Catalysed by aldehyde reductase: akr1b1.2; carbonyl reductase 1: cbr1l (127152301), cbr1 (127164852).
6-Lactoyl-5,6,7,8-tetrahydropterin <=> Tetrahydrobiopterin. Tetrahydrobiopterin + NADP+ <=> 6-Lactoyl-5,6,7,8-tetrahydropterin + NADPH + H+ (R01813, EC 1.1.1.153). Catalysed by sepiapterin reductase: spra, sprb.
Tetrahydrobiopterin <=> Dihydrobiopterin. Dihydrobiopterin + NADH + H+ <=> Tetrahydrobiopterin + NAD+ (R01793, EC 1.5.1.34). Catalysed by dihydropteridine reductase: qdprb.1 (127172198), qdpra (127176544).
7,8-Dihydrobiopterin <=> Sepiapterin. 7,8-Dihydrobiopterin + NADP+ <=> Sepiapterin + NADPH + H+ (R02975, EC 1.1.1.153, 1.1.1.184). Catalysed by sepiapterin reductase: spra, sprb; carbonyl reductase 1: cbr1l, cbr1.
Tetrahydrobiopterin <=> Dihydrobiopterin. Dihydrobiopterin + NADPH + H+ <=> Tetrahydrobiopterin + NADP+ (R01794, EC 1.5.1.34). Catalysed by dihydropteridine reductase: qdprb.1, qdpra.
Tetrahydrobiopterin <=> 4a-Hydroxytetrahydrobiopterin. L-Phenylalanine + Tetrahydrobiopterin + Oxygen <=> L-Tyrosine + 4a-Hydroxytetrahydrobiopterin (R07211, EC 1.14.16.1). Catalysed by phenylalanine-4-hydroxylase: pah.
4a-Hydroxytetrahydrobiopterin <=> Dihydrobiopterin. 4a-Hydroxytetrahydrobiopterin <=> Dihydrobiopterin + H2O (R04734, EC 4.2.1.96). Catalysed by 4a-hydroxytetrahydrobiopterin dehydratase: 127152739, pcbd1 (127175228).
Tetrahydrobiopterin <=> 4a-Hydroxytetrahydrobiopterin. L-Tyrosine + Tetrahydrobiopterin + Oxygen <=> 3,4-Dihydroxy-L-phenylalanine + 4a-Hydroxytetrahydrobiopterin (R07212, EC 1.14.16.2). Catalysed by tyrosine 3-monooxygenase: th, th2.
Tetrahydrobiopterin <=> 4a-Hydroxytetrahydrobiopterin. L-Tryptophan + Tetrahydrobiopterin + Oxygen <=> 5-Hydroxy-L-tryptophan + 4a-Hydroxytetrahydrobiopterin (R07213, EC 1.14.16.4). Catalysed by tryptophan 5-monooxygenase: tph1a, tph1b, tph2.
Tetrahydrobiopterin <=> 6-(1'-Hydroxy-2'-oxopropyl)-tetrahydropterin. Tetrahydrobiopterin + NADP+ <=> 6-(1'-Hydroxy-2'-oxopropyl)-tetrahydropterin + NADPH + H+ (R11764, EC 1.1.1.21). Catalysed by aldehyde reductase: akr1b1.2.
6-(1'-Hydroxy-2'-oxopropyl)-tetrahydropterin <=> 6-Pyruvoyltetrahydropterin. 6-(1'-Hydroxy-2'-oxopropyl)-tetrahydropterin + NADP+ <=> 6-Pyruvoyltetrahydropterin + NADPH + H+ (R11763, EC 1.1.1.153). Catalysed by sepiapterin reductase: spra, sprb.
Tetrahydrobiopterin <=> 7,8-Dihydrobiopterin. Tetrahydrobiopterin + NADP+ <=> 7,8-Dihydrobiopterin + NADPH + H+ (R11765, EC 1.5.1.3). Catalysed by dihydrofolate reductase: dhfr, zgc:153031.
Naringenin <=> Naringenin 7-O-beta-D-glucoside. Naringenin 7-O-beta-D-glucoside + H2O <=> Naringenin + beta-D-Glucose (R13081, EC 3.2.1.21). Catalysed by beta-glucosidase: gba3.
N-Acetylneuraminate <=> N-Acetyl-D-mannosamine. N-Acetylneuraminate <=> N-Acetyl-D-mannosamine + Pyruvate (R01811, EC 4.1.3.3). Catalysed by N-acetylneuraminate lyase: npl (127170166).
Tyramine <=> 4-Hydroxyphenylacetaldehyde. Tyramine + H2O + Oxygen <=> 4-Hydroxyphenylacetaldehyde + Ammonia + Hydrogen peroxide (R02382, EC 1.4.3.21, 1.4.3.4). Catalysed by monoamine oxidase: maoa, si:ch211-127i16.2; primary-amine oxidase: aoc2.
Very-long-chain acyl-CoA <=> Very-long-chain trans-2,3-dehydroacyl-CoA. Very-long-chain acyl-CoA + NADP+ <=> Very-long-chain trans-2,3-dehydroacyl-CoA + NADPH + H+ (R10828, EC 1.3.1.93). Catalysed by very-long-chain enoyl-CoA reductase: tecrl2a (127155585), tecra (127159429), tecrb (127177638), tecrl2b (127181132).
1,3-Diaminopropane <=> 3-Aminopropanal. 1,3-Diaminopropane + Oxygen + H2O <=> 3-Aminopropanal + Ammonia + Hydrogen peroxide (R03139, EC 1.4.3.21). Catalysed by primary-amine oxidase: aoc2.
(S)-4-Hydroxymandelonitrile <=> Dhurrin. Dhurrin + H2O <=> (S)-4-Hydroxymandelonitrile + beta-D-Glucose (R10035, EC 3.2.1.21). Catalysed by beta-glucosidase: gba3.
Sphinganine <=> Sphinganine 1-phosphate. ATP + Sphinganine <=> ADP + Sphinganine 1-phosphate (R02976, EC 2.7.1.91). Catalysed by sphingosine kinase: 127163396, sphk2.
Sphinganine 1-phosphate <=> Ethanolamine phosphate. Sphinganine 1-phosphate <=> Ethanolamine phosphate + Hexadecanal (R02464, EC 4.1.2.27). Catalysed by sphinganine-1-phosphate aldolase: sgpl1.
Ethanolamine phosphate <=> Acetaldehyde. Ethanolamine phosphate + H2O <=> Acetaldehyde + Ammonia + Orthophosphate (R00748, EC 4.2.3.2). Catalysed by ethanolamine-phosphate phospho-lyase: etnppl (127168854).
Sphinganine <=> Dihydroceramide. Dihydroceramide + H2O <=> Fatty acid + Sphinganine (R06518, EC 3.5.1.23). Catalysed by dihydroceramidase: acer3 (127159669); acid ceramidase: asah1b, asah1a; neutral ceramidase: asah2.
Sphinganine <=> Sphinganine 1-phosphate. Sphinganine 1-phosphate + H2O <=> Sphinganine + Orthophosphate (R06520, EC 3.1.3.4). Catalysed by phospholipid phosphatase: plpp2b, ppap2d, plpp1b, plpp1a, plpp2a, plpp3; sphingosine-1-phosphate phosphatase 1: sgpp1b (127175276), sgpp1a (127183094); sphingosine-1-phosphate phosphotase 2: sgpp2 (127177038).
Phytosphingosine <=> Phytoceramide. Phytoceramide + H2O <=> Fatty acid + Phytosphingosine (R06528, EC 3.5.1.23). Catalysed by acid ceramidase: asah1b, asah1a; neutral ceramidase: asah2.
N-Acylsphingosine <=> Ceramide 1-phosphate. ATP + N-Acylsphingosine <=> ADP + Ceramide 1-phosphate (R01495, EC 2.7.1.138). Catalysed by ceramide kinase: zgc:158263 (127154700), cerk (127164304).
N-Acylsphingosine <=> Sphingosine. Acyl-CoA + Sphingosine <=> CoA + N-Acylsphingosine (R01496, EC 2.3.1.291, 2.3.1.297, 2.3.1.298, 2.3.1.299). Catalysed by sphingoid base N-stearoyltransferase: cers1; sphingoid base N-palmitoyltransferase: cers5, cers6; very-long-chain ceramide synthase: cers4b, cers4a, cers2b, cers2a; very-long-chain ceramide synthase / ultra-long-chain ceramide synthase: cers3a, cers3b.
Sphingosine <=> Psychosine. UDP-alpha-D-galactose + Sphingosine <=> UDP + Psychosine (R01928, EC 2.4.1.47). Catalysed by ceramide galactosyltransferase: ugt8.
Sphingosine <=> Sphingosine 1-phosphate. Sphingosine 1-phosphate + H2O <=> Sphingosine + Orthophosphate (R06521, EC 3.1.3.4). Catalysed by phospholipid phosphatase: plpp2b, ppap2d, plpp1b, plpp1a, plpp2a, plpp3; sphingosine-1-phosphate phosphatase 1: sgpp1b, sgpp1a; sphingosine-1-phosphate phosphotase 2: sgpp2.
Sphingosine <=> Psychosine. Psychosine + H2O <=> D-Galactose + Sphingosine (R13179, EC 3.2.1.46). Catalysed by galactosylceramidase: galcb (127179778), galca (127183022).
N-Acylsphingosine <=> Glucosylceramide. Glucosylceramide + H2O <=> D-Glucose + N-Acylsphingosine (R01498, EC 3.2.1.45). Catalysed by glucosylceramidase: gba1 (127178443); non-lysosomal glucosylceramidase: gba2 (127168622).
N-Acylsphingosine <=> Sphingomyelin. Sphingomyelin + H2O <=> N-Acylsphingosine + Choline phosphate (R02541, EC 3.1.4.12). Catalysed by sphingomyelin phosphodiesterase: smpd1 (127172396); sphingomyelin phosphodiesterase 2: smpd2a (127155231), smpd2b (127167448); sphingomyelin phosphodiesterase 3: smpd3 (127156753), smpd5 (127178541); sphingomyelin phosphodiesterase 4: smpd4 (127152116); ectonucleotide pyrophosphatase/phosphodiesterase family member 7: 127163276, enpp7.2 (127174573), 127174609, zgc:153896 (127183133).
N-Acylsphingosine <=> Galactosylceramide. Galactosylceramide + H2O <=> D-Galactose + N-Acylsphingosine (R03617, EC 3.2.1.46). Catalysed by galactosylceramidase: galcb, galca.
Galactosylceramide <=> GM4. Galactosylceramide + N-Acetylneuraminate <=> GM4 + H2O (R04018, EC 3.2.1.18). Catalysed by sialidase-1: 127181873, 127181874; sialidase-2/3/4: 127152591, neu4 (127177520).
Galactosylceramide <=> Sulfatide. Sulfatide + H2O <=> Galactosylceramide + Sulfate (R04856, EC 3.1.6.8). Catalysed by arylsulfatase A: arsa (127181124).
N-Acylsphingosine <=> Ceramide 1-phosphate. Ceramide 1-phosphate + H2O <=> N-Acylsphingosine + Orthophosphate (R06522, EC 3.1.3.4). Catalysed by phospholipid phosphatase: plpp2b, ppap2d, plpp1b, plpp1a, plpp2a, plpp3; sphingosine-1-phosphate phosphatase 1: sgpp1b, sgpp1a; sphingosine-1-phosphate phosphotase 2: sgpp2.
N-Acylsphingosine <=> Sphingomyelin. N-Acylsphingosine + Phosphatidylcholine <=> Sphingomyelin + 1,2-Diacyl-sn-glycerol (R08969, EC 2.7.8.27). Catalysed by sphingomyelin synthase / ceramide phosphoethanolamine synthase / phosphatidylethanolamine phospholipase C: sgms2a (127168928), sgms1b (127174090), sgms1a (127179731).
S-(Hydroxymethyl)glutathione <=> S-Formylglutathione. S-(Hydroxymethyl)glutathione + NAD+ <=> S-Formylglutathione + NADH + H+ (R06983, EC 1.1.1.284). Catalysed by S-(hydroxymethyl)glutathione dehydrogenase / alcohol dehydrogenase: 127174952, adh5, 127176208, 127176209.
S-Formylglutathione <=> Formate. S-Formylglutathione + H2O <=> Formate + Glutathione (R00527, EC 3.1.2.12). Catalysed by S-formylglutathione hydrolase: esd (127170449).
(GlcNAc)2 (Man)5 (Asn)1 <=> (GlcNAc)3 (Man)5 (Asn)1. UDP-N-acetyl-D-glucosamine + G00012 <=> UDP + G00013 (R05983, EC 2.4.1.101). Catalysed by alpha-1,3-mannosyl-glycoprotein beta-1,2-N-acetylglucosaminyltransferase: mgat1a (127177322), mgat1b (127181946).
(GalNAc)2 (GlcA)1 (S)2 <=> DWA-2. G12336 + H2O <=> DWA-2 + N-Acetylgalactosamine 4-sulfate (R07825, EC 3.2.1.35). Catalysed by hyaluronoglucosaminidase: hyal2b, spam1, hyal6, hyal4, hyal2a, hyal1, hyal3, si:dkey-72l14.3.
Molybdoenzyme molybdenum cofactor <=> Thio-molybdenum cofactor. Molybdoenzyme molybdenum cofactor + L-Cysteine + Reduced acceptor + H+ <=> Thio-molybdenum cofactor + L-Alanine + H2O + Acceptor (R11583, EC 2.8.1.9). Catalysed by molybdenum cofactor sulfurtransferase: mocos (127175562).
Dopamine <=> 3,4-Dihydroxyphenylacetaldehyde. Dopamine + H2O + Oxygen <=> 3,4-Dihydroxyphenylacetaldehyde + Ammonia + Hydrogen peroxide (R04300, EC 1.4.3.21, 1.4.3.4). Catalysed by monoamine oxidase: maoa, si:ch211-127i16.2; primary-amine oxidase: aoc2.
Dopamine <=> 3-Methoxytyramine. S-Adenosyl-L-methionine + Dopamine <=> S-Adenosyl-L-homocysteine + 3-Methoxytyramine (R04301, EC 2.1.1.6). Catalysed by catechol O-methyltransferase: comta (127169659), comtb (127173138), tomt (127177631).
3-Methoxytyramine <=> 3-Methoxy-4-hydroxyphenylacetaldehyde. 3-Methoxytyramine + H2O + Oxygen <=> 3-Methoxy-4-hydroxyphenylacetaldehyde + Hydrogen peroxide + Ammonia (R04890, EC 1.4.3.4). Catalysed by monoamine oxidase: maoa, si:ch211-127i16.2.
3-Methoxy-4-hydroxyphenylacetaldehyde <=> Homovanillate. 3-Methoxy-4-hydroxyphenylacetaldehyde + NAD+ + H2O <=> Homovanillate + NADH + H+ (R04888, EC 1.2.1.5). Catalysed by aldehyde dehydrogenase (NAD(P)+): aldh3b1.
Homovanillate <=> 3,4-Dihydroxyphenylacetate. S-Adenosyl-L-methionine + 3,4-Dihydroxyphenylacetate <=> S-Adenosyl-L-homocysteine + Homovanillate (R03304, EC 2.1.1.6). Catalysed by catechol O-methyltransferase: comta, comtb, tomt.
3-Methoxy-4-hydroxyphenylacetaldehyde <=> Homovanillate. 3-Methoxy-4-hydroxyphenylacetaldehyde + NADP+ + H2O <=> Homovanillate + NADPH + H+ (R04889, EC 1.2.1.5). Catalysed by aldehyde dehydrogenase (NAD(P)+): aldh3b1.
gamma-L-Glutamyl-L-cysteine <=> 5-Oxoproline + L-Cysteine (R02743, EC 4.3.2.9). Catalysed by gamma-glutamylcyclotransferase: ggctb (127178544), ggcta (127181797).
5-Oxoproline <=> L-Glutamate. ATP + 5-Oxoproline + 2 H2O <=> ADP + Orthophosphate + L-Glutamate (R00251, EC 3.5.2.9). Catalysed by 5-oxoprolinase (ATP-hydrolysing): oplah (127174385).
Propanoate <=> Propanoyl-CoA. ATP + Propanoate + CoA <=> AMP + Diphosphate + Propanoyl-CoA (R00925, EC 6.2.1.1, 6.2.1.17). Catalysed by acetyl-CoA synthetase: acss2, acss2l, acss1; propionyl-CoA synthetase: acss3 (127163986).
D-Tagatose 6-phosphate <=> D-Tagatose 1,6-bisphosphate. D-Tagatose 6-phosphate + ATP <=> D-Tagatose 1,6-bisphosphate + ADP (R03236, EC 2.7.1.11). Catalysed by 6-phosphofructokinase 1: pfkma, pfkpa, pfkmb, pfkla, pfklb, pfkpb.
D-Tagatose 6-phosphate <=> D-Tagatose 1,6-bisphosphate. CTP + D-Tagatose 6-phosphate <=> CDP + D-Tagatose 1,6-bisphosphate (R03237, EC 2.7.1.11). Catalysed by 6-phosphofructokinase 1: pfkma, pfkpa, pfkmb, pfkla, pfklb, pfkpb.
D-Tagatose 6-phosphate <=> D-Tagatose 1,6-bisphosphate. UTP + D-Tagatose 6-phosphate <=> UDP + D-Tagatose 1,6-bisphosphate (R03238, EC 2.7.1.11). Catalysed by 6-phosphofructokinase 1: pfkma, pfkpa, pfkmb, pfkla, pfklb, pfkpb.
D-Tagatose 6-phosphate <=> D-Tagatose 1,6-bisphosphate. ITP + D-Tagatose 6-phosphate <=> IDP + D-Tagatose 1,6-bisphosphate (R03239, EC 2.7.1.11). Catalysed by 6-phosphofructokinase 1: pfkma, pfkpa, pfkmb, pfkla, pfklb, pfkpb.
D-myo-Inositol 1,4,5-trisphosphate <=> 1D-myo-Inositol 1,4-bisphosphate. D-myo-Inositol 1,4,5-trisphosphate + H2O <=> 1D-myo-Inositol 1,4-bisphosphate + Orthophosphate (R03394, EC 3.1.3.56). Catalysed by inositol polyphosphate 5-phosphatase INPP5A: inpp5l, 127175366; inositol polyphosphate 5-phosphatase INPP5J/K: inpp5jb, inpp5ja, inpp5kb, inpp5ka.
1D-myo-Inositol 1,4-bisphosphate <=> myo-Inositol 4-phosphate. 1D-myo-Inositol 1,4-bisphosphate + H2O <=> myo-Inositol 4-phosphate + Orthophosphate (R03393, EC 3.1.3.57). Catalysed by inositol polyphosphate 1-phosphatase: inpp1.
myo-Inositol 4-phosphate <=> myo-Inositol. myo-Inositol 4-phosphate + H2O <=> myo-Inositol + Orthophosphate (R01186, EC 3.1.3.25). Catalysed by myo-inositol-1(or 4)-monophosphatase: impa2, impa1.
D-myo-Inositol 1,4,5-trisphosphate <=> 1D-myo-Inositol 1,3,4,5-tetrakisphosphate. 1D-myo-Inositol 1,3,4,5-tetrakisphosphate + H2O <=> D-myo-Inositol 1,4,5-trisphosphate + Orthophosphate (R03434, EC 3.1.3.62). Catalysed by multiple inositol-polyphosphate phosphatase / 2,3-bisphosphoglycerate 3-phosphatase: minpp1b, minpp1a.
1D-myo-Inositol 1,3,4,5-tetrakisphosphate <=> 1D-myo-Inositol 1,3,4-trisphosphate. ATP + 1D-myo-Inositol 1,3,4-trisphosphate <=> ADP + 1D-myo-Inositol 1,3,4,5-tetrakisphosphate (R03428, EC 2.7.1.159). Catalysed by inositol-1,3,4-trisphosphate 5/6-kinase / inositol-tetrakisphosphate 1-kinase: itpk1b, itpk1a.
D-myo-Inositol 1,4,5-trisphosphate <=> 1D-myo-Inositol 1,4,5,6-tetrakisphosphate. ATP + D-myo-Inositol 1,4,5-trisphosphate <=> ADP + 1D-myo-Inositol 1,4,5,6-tetrakisphosphate (R05800, EC 2.7.1.151). Catalysed by inositol-polyphosphate multikinase: ipmkb, ipmka.
1D-myo-Inositol 1,4,5,6-tetrakisphosphate <=> 1D-myo-Inositol 1,3,4,5,6-pentakisphosphate. ATP + 1D-myo-Inositol 1,4,5,6-tetrakisphosphate <=> ADP + 1D-myo-Inositol 1,3,4,5,6-pentakisphosphate (R05801, EC 2.7.1.151). Catalysed by inositol-polyphosphate multikinase: ipmkb, ipmka.
Putrescine <=> 4-Aminobutyraldehyde. Putrescine + Oxygen + H2O <=> 4-Aminobutyraldehyde + Ammonia + Hydrogen peroxide (R01151, EC 1.4.3.22). Catalysed by diamine oxidase: aoc1.
4-Aminobutyraldehyde <=> 4-Aminobutanoate. 4-Aminobutyraldehyde + NADP+ + H2O <=> 4-Aminobutanoate + NADPH + H+ (R01986, EC 1.2.1.3). Catalysed by aldehyde dehydrogenase (NAD+): aldh3a2b, aldh16a1, 127165093, aldh3a2a, aldh3a1; aldehyde dehydrogenase family 9 member A1: aldh9a1a.1, aldh9a1b; aldehyde dehydrogenase family 7 member A1: aldh7a1.
4-Aminobutyraldehyde <=> 4-Aminobutanoate. 4-Aminobutyraldehyde + NAD+ + H2O <=> 4-Aminobutanoate + NADH + H+ (R02549, EC 1.2.1.3). Catalysed by aldehyde dehydrogenase (NAD+): aldh3a2b, aldh16a1, 127165093, aldh3a2a, aldh3a1; aldehyde dehydrogenase family 9 member A1: aldh9a1a.1, aldh9a1b; aldehyde dehydrogenase family 7 member A1: aldh7a1.
N-Methylputrescine <=> 1-Methylpyrrolinium. N-Methylputrescine + Oxygen + H+ <=> 1-Methylpyrrolinium + Hydrogen peroxide + Ammonia (R04027, EC 1.4.3.21). Catalysed by primary-amine oxidase: aoc2.
Putrescine <=> N-Acetylputrescine. Acetyl-CoA + Putrescine <=> CoA + N-Acetylputrescine (R01154, EC 2.3.1.57). Catalysed by diamine N-acetyltransferase: sat1b (127155945), 127157327, sat2b (127164700), 127164881, sat1a.2 (127164882).
Spermidine <=> Spermine. S-Adenosylmethioninamine + Spermidine <=> 5'-Methylthioadenosine + Spermine (R02869, EC 2.5.1.22). Catalysed by spermine synthase: sms (127152896).
5-Hydroxy-L-tryptophan <=> 5-Hydroxy-N-formylkynurenine. 5-Hydroxy-L-tryptophan + Oxygen <=> 5-Hydroxy-N-formylkynurenine (R02702, EC 1.13.11.52). Catalysed by indoleamine 2,3-dioxygenase: 127169615.
5-Hydroxy-N-formylkynurenine <=> 5-Hydroxykynurenine. 5-Hydroxy-N-formylkynurenine + H2O <=> 5-Hydroxykynurenine + Formate (R04911, EC 3.5.1.9). Catalysed by arylformamidase: afmid.
L-Noradrenaline <=> 3,4-Dihydroxymandelaldehyde. L-Noradrenaline + H2O + Oxygen <=> 3,4-Dihydroxymandelaldehyde + Ammonia + Hydrogen peroxide (R02532, EC 1.4.3.4). Catalysed by monoamine oxidase: maoa, si:ch211-127i16.2.
3,4-Dihydroxymandelaldehyde <=> L-Adrenaline. L-Adrenaline + H2O + Oxygen <=> 3,4-Dihydroxymandelaldehyde + Methylamine + Hydrogen peroxide (R02919, EC 1.4.3.4). Catalysed by monoamine oxidase: maoa, si:ch211-127i16.2.
L-Adrenaline <=> L-Metanephrine. S-Adenosyl-L-methionine + L-Adrenaline <=> S-Adenosyl-L-homocysteine + L-Metanephrine (R02920, EC 2.1.1.6). Catalysed by catechol O-methyltransferase: comta, comtb, tomt.
L-Metanephrine <=> 3-Methoxy-4-hydroxyphenylglycolaldehyde. L-Metanephrine + H2O + Oxygen <=> 3-Methoxy-4-hydroxyphenylglycolaldehyde + Hydrogen peroxide + Methylamine (R04894, EC 1.4.3.4). Catalysed by monoamine oxidase: maoa, si:ch211-127i16.2.
3-Methoxy-4-hydroxyphenylglycolaldehyde <=> 3-Methoxy-4-hydroxymandelate. 3-Methoxy-4-hydroxyphenylglycolaldehyde + NAD+ + H2O <=> 3-Methoxy-4-hydroxymandelate + NADH + H+ (R04891, EC 1.2.1.5). Catalysed by aldehyde dehydrogenase (NAD(P)+): aldh3b1.
3-Methoxy-4-hydroxyphenylglycolaldehyde <=> 3-Methoxy-4-hydroxymandelate. 3-Methoxy-4-hydroxyphenylglycolaldehyde + NADP+ + H2O <=> 3-Methoxy-4-hydroxymandelate + NADPH + H+ (R04892, EC 1.2.1.5). Catalysed by aldehyde dehydrogenase (NAD(P)+): aldh3b1.
3,4-Dihydroxymandelaldehyde <=> 3,4-Dihydroxyphenylethyleneglycol. 3,4-Dihydroxyphenylethyleneglycol + NAD+ <=> 3,4-Dihydroxymandelaldehyde + NADH + H+ (R04880, EC 1.1.1.1). Catalysed by S-(hydroxymethyl)glutathione dehydrogenase / alcohol dehydrogenase: 127174952, adh5, 127176208, 127176209.
3,4-Dihydroxyphenylethyleneglycol <=> 3-Methoxy-4-hydroxyphenylethyleneglycol. S-Adenosyl-L-methionine + 3,4-Dihydroxyphenylethyleneglycol <=> S-Adenosyl-L-homocysteine + 3-Methoxy-4-hydroxyphenylethyleneglycol (R04881, EC 2.1.1.6). Catalysed by catechol O-methyltransferase: comta, comtb, tomt.
3,4-Dihydroxymandelaldehyde <=> 3,4-Dihydroxymandelate. 3,4-Dihydroxymandelaldehyde + NAD+ + H2O <=> 3,4-Dihydroxymandelate + NADH + H+ (R04882, EC 1.2.1.5). Catalysed by aldehyde dehydrogenase (NAD(P)+): aldh3b1.
3,4-Dihydroxymandelate <=> 3-Methoxy-4-hydroxymandelate. S-Adenosyl-L-methionine + 3,4-Dihydroxymandelate <=> S-Adenosyl-L-homocysteine + 3-Methoxy-4-hydroxymandelate (R04887, EC 2.1.1.6). Catalysed by catechol O-methyltransferase: comta, comtb, tomt.
3,4-Dihydroxymandelaldehyde <=> 3,4-Dihydroxymandelate. 3,4-Dihydroxymandelaldehyde + NADP+ + H2O <=> 3,4-Dihydroxymandelate + NADPH + H+ (R04883, EC 1.2.1.5). Catalysed by aldehyde dehydrogenase (NAD(P)+): aldh3b1.
L-Noradrenaline <=> L-Normetanephrine. S-Adenosyl-L-methionine + L-Noradrenaline <=> S-Adenosyl-L-homocysteine + L-Normetanephrine (R02534, EC 2.1.1.6). Catalysed by catechol O-methyltransferase: comta, comtb, tomt.
L-Normetanephrine <=> 3-Methoxy-4-hydroxyphenylglycolaldehyde. L-Normetanephrine + H2O + Oxygen <=> 3-Methoxy-4-hydroxyphenylglycolaldehyde + Ammonia + Hydrogen peroxide (R04893, EC 1.4.3.4). Catalysed by monoamine oxidase: maoa, si:ch211-127i16.2.
L-Glutamate 5-semialdehyde <=> L-Glutamate. L-Glutamate 5-semialdehyde + NAD+ + H2O <=> L-Glutamate + NADH + H+ (R00245, EC 1.2.1.88). Catalysed by 1-pyrroline-5-carboxylate dehydrogenase: aldh4a1.
3'-Phosphoadenylyl sulfate <=> Adenylyl sulfate. 3'-Phosphoadenylyl sulfate + H2O <=> Adenylyl sulfate + Orthophosphate (R00508, EC 3.1.3.7). Catalysed by 3'(2'), 5'-bisphosphate nucleotidase: bpnt1 (127183063); Golgi-resident PAP phosphatase: bpnt2 (127160818).
D-Galactose <=> Galactitol. D-Galactose + NADH + H+ <=> Galactitol + NAD+ (R01093, EC 1.1.1.21). Catalysed by aldehyde reductase: akr1b1.2.
D-Galactose <=> Galactitol. D-Galactose + NADPH + H+ <=> Galactitol + NADP+ (R01095, EC 1.1.1.21). Catalysed by aldehyde reductase: akr1b1.2.
UDP-alpha-D-galactose <=> Lactose. UDP-alpha-D-galactose + D-Glucose <=> UDP + Lactose (R00503, EC 2.4.1.22). Catalysed by beta-1,4-galactosyltransferase 1: b4galt1l, b4galt1; beta-1,4-galactosyltransferase 2: b4galt2.
Lactose <=> alpha-D-Glucose + D-Galactose. Lactose + H2O <=> alpha-D-Glucose + D-Galactose (R01678, EC 3.2.1.108, 3.2.1.23). Catalysed by lactase-phlorizin hydrolase: 127170873; beta-galactosidase: glb1.
Raffinose <=> Sucrose. Raffinose + H2O <=> D-Galactose + Sucrose (R01103, EC 3.2.1.22). Catalysed by alpha-galactosidase: gla (127175807).
Melibiose <=> D-Glucose. Melibiose + H2O <=> D-Galactose + D-Glucose (R01101, EC 3.2.1.22). Catalysed by alpha-galactosidase: gla.
D-Gal alpha 1->6D-Gal alpha 1->6D-Glucose <=> D-Galactose. D-Gal alpha 1->6D-Gal alpha 1->6D-Glucose + H2O <=> D-Galactose + Melibiose (R05549, EC 3.2.1.22). Catalysed by alpha-galactosidase: gla.
Raffinose <=> Stachyose. Stachyose + H2O <=> Raffinose + D-Galactose (R03634, EC 3.2.1.22). Catalysed by alpha-galactosidase: gla.
1-Alkyl-2-acylglycerol <=> 1-Alkyl-2-acylglycerophosphoethanolamine. CDP-ethanolamine + 1-Alkyl-2-acylglycerol <=> CMP + 1-Alkyl-2-acylglycerophosphoethanolamine (R06364, EC 2.7.8.1). Catalysed by ethanolaminephosphotransferase: selenoi; choline/ethanolamine phosphotransferase: cept1b, cept1a.
sn-Glycerol 3-phosphate <=> Glycerone phosphate. sn-Glycerol 3-phosphate + NAD+ <=> Glycerone phosphate + NADH + H+ (R00842, EC 1.1.1.8). Catalysed by glycerol-3-phosphate dehydrogenase (NAD+): gpd1b (127153517), gpd1a (127169641), gpd1l (127179073), gpd1c (127181819).
sn-Glycerol 3-phosphate <=> Glycerol. ATP + Glycerol <=> ADP + sn-Glycerol 3-phosphate (R00847, EC 2.7.1.30). Catalysed by glycerol kinase: gk (127165555).
sn-Glycerol 3-phosphate <=> Glycerone phosphate. sn-Glycerol 3-phosphate + FAD <=> Glycerone phosphate + FADH2 (R00848, EC 1.1.5.3). Catalysed by glycerol-3-phosphate dehydrogenase: gpd2 (127166833).
Acylglycerone phosphate <=> O-Alkylglycerone phosphate. Acylglycerone phosphate + Long-chain alcohol <=> O-Alkylglycerone phosphate + Long-chain acid anion (R04311, EC 2.5.1.26). Catalysed by alkyldihydroxyacetonephosphate synthase: agps (127170862).
1-Alkyl-2-acetyl-sn-glycerol <=> 2-Acetyl-1-alkyl-sn-glycero-3-phosphocholine. CDP-choline + 1-Alkyl-2-acetyl-sn-glycerol <=> CMP + 2-Acetyl-1-alkyl-sn-glycero-3-phosphocholine (R04321, EC 2.7.8.2). Catalysed by diacylglycerol cholinephosphotransferase: chpt1; choline/ethanolamine phosphotransferase: cept1b, cept1a.
2-Acetyl-1-alkyl-sn-glycero-3-phosphocholine <=> 1-Organyl-2-lyso-sn-glycero-3-phosphocholine. Acetyl-CoA + 1-Organyl-2-lyso-sn-glycero-3-phosphocholine <=> CoA + 2-Acetyl-1-alkyl-sn-glycero-3-phosphocholine (R03437, EC 2.3.1.67). Catalysed by lysophosphatidylcholine acyltransferase / lyso-PAF acetyltransferase: lpcat2 (127168963), 127178483, lpcat1 (127182104); lysophospholipid acyltransferase: lpcat4 (127167927).
1-Organyl-2-lyso-sn-glycero-3-phosphocholine <=> 1-Radyl-2-acyl-sn-glycero-3-phosphocholine. Acyl-CoA + 1-Organyl-2-lyso-sn-glycero-3-phosphocholine <=> CoA + 1-Radyl-2-acyl-sn-glycero-3-phosphocholine (R03438, EC 2.3.1.23). Catalysed by lysophosphatidylcholine acyltransferase / lyso-PAF acetyltransferase: lpcat2, 127178483, lpcat1.
1-Organyl-2-lyso-sn-glycero-3-phosphocholine <=> 1-Radyl-2-acyl-sn-glycero-3-phosphocholine. 1-Radyl-2-acyl-sn-glycero-3-phosphocholine + H2O <=> 1-Organyl-2-lyso-sn-glycero-3-phosphocholine + Carboxylate (R07387, EC 3.1.1.4). Catalysed by secretory phospholipase A2: pla2g10, 127169286, 127169287, pla2g12a, 127169701, pla2g3, pla2g12b, proca1; phospholipase B1, membrane-associated: plb1, si:dkey-177p2.18; cytosolic phospholipase A2: 127157537, 127158235, 127158265, 127158631, 127158929, 127158936, 127158970, 127158974, 127160695, 127161098, 127165244, 127165245, 127165246, 127179630, pla2g4aa, pla2g4ab; calcium-independent phospholipase A2: pla2g6; HRAS-like suppressor 3: 127176146.
2-Acetyl-1-alkyl-sn-glycero-3-phosphocholine <=> 1-Organyl-2-lyso-sn-glycero-3-phosphocholine. 2-Acetyl-1-alkyl-sn-glycero-3-phosphocholine + H2O <=> 1-Organyl-2-lyso-sn-glycero-3-phosphocholine + Acetate (R04452, EC 3.1.1.47). Catalysed by platelet-activating factor acetylhydrolase: pla2g7 (127183041); platelet-activating factor acetylhydrolase IB subunit alpha: pafah1b1b (127152473), pafah1b1a (127176804); platelet-activating factor acetylhydrolase IB subunit beta/gamma: pafah1b2 (127166153), 127177417, pafah1b3 (127178916).
1,2-Diacyl-sn-glycerol <=> Phosphatidate. ATP + 1,2-Diacyl-sn-glycerol <=> ADP + Phosphatidate (R02240, EC 2.7.1.107). Catalysed by diacylglycerol kinase (ATP): dgkaa (127154761), dgkzb (127156380), dgkab (127161284), dgki (127163940), dgke (127166532), si:dkey-172j4.3 (127168506), dgkza (127168865), dgkh (127170584), dgkg (127170589), 127176007, 127177137, dgkb (127177722).
N-Acetyl-D-glucosamine 6-phosphate <=> D-Glucosamine 6-phosphate. N-Acetyl-D-glucosamine 6-phosphate + H2O <=> D-Glucosamine 6-phosphate + Acetate (R02059, EC 3.5.1.25). Catalysed by N-acetylglucosamine-6-phosphate deacetylase: amdhd2 (127163296).
cis-4-Hydroxy-D-proline <=> 1-Pyrroline-4-hydroxy-2-carboxylate. cis-4-Hydroxy-D-proline + Oxygen <=> 1-Pyrroline-4-hydroxy-2-carboxylate + Hydrogen peroxide (R04221, EC 1.4.3.3). Catalysed by D-amino-acid oxidase: 127165225.
3-(Methylthio)propanoate <=> 1,2-Dihydroxy-5-(methylthio)pent-1-en-3-one. 1,2-Dihydroxy-5-(methylthio)pent-1-en-3-one + Oxygen <=> 3-(Methylthio)propanoate + Formate + CO (R07363, EC 1.13.11.53). Catalysed by 1,2-dihydroxy-3-keto-5-methylthiopentene dioxygenase: adi1.
Ethylene oxide <=> Ethylene glycol. Ethylene oxide + H2O <=> Ethylene glycol (R05842, EC 3.3.2.10). Catalysed by soluble epoxide hydrolase / lipid-phosphate phosphatase: ephx2 (127179837).
Phytic acid <=> 1-Diphosinositol pentakisphosphate. ATP + Phytic acid <=> ADP + 1-Diphosinositol pentakisphosphate (R05799, EC 2.7.4.24). Catalysed by inositol-hexakisphosphate/diphosphoinositol-pentakisphosphate 1-kinase: ppip5k1b (127156376), ppip5k1a (127168355), ppip5k2 (127171840).
1-Diphosinositol pentakisphosphate <=> 1D-myo-Inositol 1,5-bis(diphosphate) 2,3,4,6-tetrakisphosphate. ATP + 1-Diphosinositol pentakisphosphate <=> ADP + 1D-myo-Inositol 1,5-bis(diphosphate) 2,3,4,6-tetrakisphosphate (R10548, EC 2.7.4.21). Catalysed by inositol-hexakisphosphate 5-kinase: ip6k1 (127153703), ip6k2b (127166848), ip6k2a (127166900).
Phytic acid <=> 5-PP-InsP5. ATP + Phytic acid <=> ADP + 5-PP-InsP5 (R09087, EC 2.7.4.21). Catalysed by inositol-hexakisphosphate 5-kinase: ip6k1, ip6k2b, ip6k2a.
5-PP-InsP5 <=> 1D-myo-Inositol 1,5-bis(diphosphate) 2,3,4,6-tetrakisphosphate. ATP + 5-PP-InsP5 <=> ADP + 1D-myo-Inositol 1,5-bis(diphosphate) 2,3,4,6-tetrakisphosphate (R08964, EC 2.7.4.24). Catalysed by inositol-hexakisphosphate/diphosphoinositol-pentakisphosphate 1-kinase: ppip5k1b, ppip5k1a, ppip5k2.
Calcidiol <=> Secalciferol. Calcidiol + 2 Reduced adrenal ferredoxin + 2 H+ + Oxygen <=> Secalciferol + 2 Oxidized adrenal ferredoxin + H2O (R09516, EC 1.14.15.16). Catalysed by vitamin D3 24-hydroxylase: cyp24a1 (127167146).
Calcitriol <=> Calcitetrol. Calcitriol + 2 Reduced adrenal ferredoxin + 2 H+ + Oxygen <=> Calcitetrol + 2 Oxidized adrenal ferredoxin + H2O (R09515, EC 1.14.15.16). Catalysed by vitamin D3 24-hydroxylase: cyp24a1.
1-Acylglycerol <=> 1-Acyl-sn-glycerol 3-phosphate. ATP + 1-Acylglycerol <=> ADP + 1-Acyl-sn-glycerol 3-phosphate (R02757, EC 2.7.1.94). Catalysed by acylglycerol kinase: agk (127180336).
1-Acylglycerol <=> 1,2-Diacyl-sn-glycerol. Acyl-CoA + 1-Acylglycerol <=> CoA + 1,2-Diacyl-sn-glycerol (R03755, EC 2.3.1.22). Catalysed by 2-acylglycerol O-acyltransferase 2: mogat3a (127162301), mogat2 (127171586).
1-Acylglycerol <=> 1,2-Diacyl-sn-glycerol. 2,3-Dehydroacyl-CoA + 1-Acylglycerol <=> CoA + 1,2-Diacyl-sn-glycerol (R03756, EC 2.3.1.22). Catalysed by 2-acylglycerol O-acyltransferase 2: mogat3a, mogat2.
